One subsystem of Path2Models BMID000000141078, a genome-scale metabolic model of Sanguibacter keddieii (strain ATCC 51767 / DSM 10542 / NCFB 3025 / ST-74): 12 reactions and 32 genes.
The model assigns no subsystems; reactions are grouped by the KEGG pathway of their KEGG reaction, so a group may be only a fragment of its pathway. Arrows are two-way because the pipeline did not curate directions.

reaction | equation | compartment | EC | gene rule | PMID
L-Glutamate:ammonia ligase (ADP-forming) | H(+) + L-glutamine zwitterion + ADP + phosphate ⇌ NH4(+) + ATP + L-glutamate | intracellular | 6.3.1.2 | Sked_13790 or Sked_15270 or Sked_15370 or Sked_37730 or MetaCyc_GHD3_1376_MONOMER or MetaCyc_GHD3_1524_MONOMER or MetaCyc_GHD3_1534_MONOMER | -
L-Glutamate:NADP+ oxidoreductase (transaminating) | H(+) + 2-oxoglutarate + L-glutamine zwitterion + NADPH ⇌ NADP(+) + 2 L-glutamate | intracellular | 1.4.1.13 | Sked_20700 or Sked_20710 or Sked_08360 or Sked_34200 or Sked_14520 | -
L-glutamate:NAD+ oxidoreductase (transaminating) | H(+) + NADH(2-) + 2-oxoglutarate + L-glutamine zwitterion ⇌ NAD(+) + 2 L-glutamate | intracellular | 1.4.1.14 | Sked_20700 or Sked_20710 or Sked_08360 or Sked_34200 or Sked_14520 or MetaCyc_GHD3_2066_MONOMER or MetaCyc_GHD3_2067_MONOMER | -
L-glutamate:NAD+ oxidoreductase (deaminating) | H2O + NAD(+) + L-glutamate ⇌ H(+) + NADH(2-) + NH4(+) + 2-oxoglutarate | intracellular | 1.4.1.2, 1.4.1.3, 1.4.1.4 | Sked_08360 or Sked_34200 or Sked_20700 or Sked_20710 | -
L-Glutamate:NADP+ oxidoreductase (deaminating) | H2O + NADP(+) + L-glutamate ⇌ H(+) + NH4(+) + 2-oxoglutarate + NADPH | intracellular | 1.4.1.13, 1.4.1.2, 1.4.1.3, 1.4.1.4 | Sked_08360 or Sked_34200 or Sked_20700 or Sked_20710 or MetaCyc_GHD3_3414_MONOMER or MetaCyc_GHD3_833_MONOMER | -
NIRBD-RXN.c | 5 H(+) + 3 NADH(2-) + nitrite ⇌ NH4(+) + 2 H2O + 3 NAD(+) | intracellular | 1.6.6.-, 1.7.1.4 | Sked_00860 or Sked_00870 or Sked_32850 or Sked_32860 | -
Nitrite reductase (NAD(P)H) | 5 H(+) + nitrite + 3 NADPH ⇌ NH4(+) + 2 H2O + 3 NADP(+) | intracellular | 1.7.1.4 | Sked_00860 or Sked_00870 or Sked_32850 or Sked_32860 or MetaCyc_GHD3_85_MONOMER or MetaCyc_GHD3_86_MONOMER or MetaCyc_GHD3_2805_MONOMER or MetaCyc_GHD3_3187_MONOMER or MetaCyc_GHD3_3279_MONOMER or MetaCyc_GHD3_3280_MONOMER | -
Ammonia:ferredoxin oxidoreductase | 7 H(+) + nitrite + 6 reduced ferredoxin ⇌ NH4(+) + 6 oxidized ferredoxin + 2 H2O | intracellular | 1.7.7.1 | Sked_00860 or Sked_00870 or Sked_32850 or Sked_32860 | -
ammonia:ferricytochrome-c oxidoreductase | 6 H(+) + nitrite + 6 ferrocytochrome c ⇌ NH4(+) + 2 H2O + 6 ferricytochrome c | intracellular | 1.7.2.2 | Sked_00860 or Sked_00870 or Sked_32850 or Sked_32860 | -
Carbon-dioxide:ammonia ligase (ADP-forming,carbamate-phosphorylating) | 3 H(+) + carbamoyl phosphate(2-) + 2 ADP + phosphate ⇌ CO(2) + NH4(+) + H2O + 2 ATP | intracellular | 6.3.4.16 | MetaCyc_GHD3_1797_MONOMER or MetaCyc_GHD3_1900_MONOMER | -
carbonate hydro-lyase (carbon-dioxide-forming) | H(+) + bicarbonate ⇌ CO(2) + H2O | intracellular | 1.6.5.4, 4.2.1.1 | Sked_26460 or MetaCyc_GHD3_2641_MONOMER | -
Formamide amidohydrolase | formamide + H2O ⇌ NH4(+) + formate | intracellular | 3.5.1.49 | MetaCyc_GHD3_612_MONOMER or MetaCyc_GHD3_1729_MONOMER | -

Genes: Sked_20700, Sked_20710, Sked_08360, Sked_34200, Sked_14520, MetaCyc_GHD3_2066_MONOMER, MetaCyc_GHD3_2067_MONOMER, MetaCyc_GHD3_3414_MONOMER, MetaCyc_GHD3_833_MONOMER, Sked_13790, Sked_15270, Sked_15370, Sked_37730, MetaCyc_GHD3_1376_MONOMER, MetaCyc_GHD3_1524_MONOMER, MetaCyc_GHD3_1534_MONOMER, Sked_00860, Sked_00870, Sked_32850, Sked_32860, MetaCyc_GHD3_85_MONOMER, MetaCyc_GHD3_86_MONOMER, MetaCyc_GHD3_2805_MONOMER, MetaCyc_GHD3_3187_MONOMER, MetaCyc_GHD3_3279_MONOMER, MetaCyc_GHD3_3280_MONOMER, Sked_26460, MetaCyc_GHD3_2641_MONOMER, MetaCyc_GHD3_1797_MONOMER, MetaCyc_GHD3_1900_MONOMER, MetaCyc_GHD3_612_MONOMER, MetaCyc_GHD3_1729_MONOMER

Subsystem: Nitrogen metabolism